Unassigned in Salmonella enterica subsp enterica serovar Typhimurium str STm6
Subsystem of AGORA2 Salmonella enterica subsp enterica serovar Typhimurium str STm6, a genome-scale metabolic model of Salmonella enterica subsp enterica serovar Typhimurium str STm6, version 2.01. It holds 6 reactions and 17 genes.

1. Oxaloacetate Decarboxylase (OAADC), EC 1.1.1.38, 1.1.1.40, 4.1.1.-, 4.1.1.3
   H+ + Oxaloacetate => CO2 + Pyruvate  (cytosol)
   Genes: (B575_RS34355 or B575_RS44110) or (B575_RS35550 or B575_RS30630) or (B575_RS43115 or B575_RS47975)

2. Propanoate:CoA ligase (AMP-forming) irreversible (r0318i)
   ATP + H+ + Propionate => Propinol adenylate + Diphosphate  (cytosol)
   Genes: B575_RS41300 or WP_000083882.1

3. Propinol Adenylate:Coa Ligase (AMP-Forming) Ec:6.2.1.17 Ec:6.2.1.1 (r0220)
   Propinol adenylate + CoA <=> AMP + H+ + Propanoyl-CoA  (cytosol)
   Genes: B575_RS41300 or WP_000083882.1

4. ATP:(R)-Glycerate 3-Phosphotransferase Ec:2.7.1.31 (r0339)
   ATP + D-glycerate => 3-Phospho-D-glycerate + ADP + H+  (cytosol)
   Genes: (WP_000706331.1 or B575_RS33385 or B575_RS39135 or WP_001520562.1 or B575_RS49830 or WP_000706479.1) or (B575_RS46140 or B575_RS39540)

5. Isocitrate:NADP+ Oxidoreductase (Decarboxylating) Ec:1.1.1.42 (r0422)
   Isocitrate + NADP+ <=> oxalatosuccinate(3-) + H+ + NADPH  (cytosol)
   Genes: B575_RS40560

6. Oxalosuccinate:NADP+ Oxidoreductase (Decarboxylating) Ec:1.1.1.42 (r0082)
   oxalatosuccinate(3-) + H+ => 2-Oxoglutarate + CO2  (cytosol)
   Genes: B575_RS40560